Nitrogen metabolism in Neisseria gonorrhoeae FA 1090
Subsystem of Neisseria gonorrhoeae FA 1090 (ModelSEED/ProjectNotebooks), a genome-scale metabolic model of Neisseria gonorrhoeae FA 1090. It holds 3 reactions and 3 genes.
The model file names no subsystems; reactions are grouped by the subsystem or pathway that their identifiers have in BiGG, VMH, KEGG or MetaCyc, so a group may be only a fragment of its pathway.

1. Carbonic acid hydro-lyase, EC 4.2.1.1
   H+ + H2CO3 <=> CO2 + H2O  (cytosol)
   Genes: peg_1327 or peg_338

2. Reduced azurin:oxygen oxidoreductase, EC 1.7.2.1
   H2O + Oxidized azurin + NO <=> 2 H+ + Reduced azurin + Nitrite  (cytosol)
   Genes: peg_1133

3. carbamate hydro-lyase, EC 3.5.1.110, 4.2.1.104
   Carbamate + 2 H+ <=> CO2 + NH3  (cytosol)
   Genes: none (spontaneous)